NT5045 (franciscozorrilla/melanie_screen_GEMs): Arginine and proline metabolism
Organism: an organism or community that the file does not name
21 reactions and 14 genes.
The model file names no subsystems; reactions are grouped by the subsystem or pathway that their identifiers have in BiGG, VMH, KEGG or MetaCyc, so a group may be only a fragment of its pathway.

1. Acetylornithine deacetylase, EC 3.5.1.16
   N2-Acetyl-L-ornithine + H2O → Acetate + Ornithine  (cytosol)

2. Ornithine carbamoyltransferase, EC 2.1.3.3
   Carbamoyl phosphate + Ornithine ⇌ L-Citrulline + H+ + Phosphate  (cytosol)
   Genes: NZ_NNSR01000023_1_17

3. Argininosuccinate synthase, EC 6.3.4.5
   L-Aspartate + ATP + L-Citrulline → AMP + N(omega)-(L-Arginino)succinate + H+ + Diphosphate  (cytosol)
   Genes: NZ_NNSR01000023_1_24

4. Argininosuccinate lyase, EC 4.3.2.1
   N(omega)-(L-Arginino)succinate ⇌ L-Arginine + Fumarate  (cytosol)
   Genes: NZ_NNSR01000023_1_23

5. Arginine decarboxylase, EC 4.1.1.19
   L-Arginine + H+ → Agmatine + CO2  (cytosol)
   Genes: NZ_NNSR01000026_1_86

6. Agmatinase, EC 3.5.3.11
   Agmatine + H2O → Putrescine + Urea  (cytosol)

7. Putrescine Transaminase, EC 2.6.1.82
   2-Oxoglutarate + Putrescine → 4-Aminobutanal + L-Glutamate  (cytosol)
   Genes: NZ_NNSR01000074_1_47

8. Aminobutyraldehyde dehydrogenase, EC 1.2.1.3
   4-Aminobutanal + H2O + NAD+ → 4-Aminobutanoate + 2 H+ + NADH  (cytosol)

9. 4-aminobutyrate transaminase, EC 2.6.1.19
   4-Aminobutanoate + 2-Oxoglutarate → L-Glutamate + Succinic semialdehyde  (cytosol)
   Genes: NZ_NNSR01000074_1_47

10. N-acetylglutamate synthase, EC 2.3.1.1
   Acetyl-CoA + L-Glutamate → N-Acetyl-L-glutamate + CoA + H+  (cytosol)
   Genes: NZ_NNSR01000023_1_21

11. Acetylglutamate kinase, EC 2.7.2.8
   N-Acetyl-L-glutamate + ATP → N-Acetyl-L-glutamyl 5-phosphate + ADP  (cytosol)
   Genes: NZ_NNSR01000023_1_20

12. N-acetyl-g-glutamyl-phosphate reductase, EC 1.2.1.38
   N-Acetyl-L-glutamate 5-semialdehyde + NADP+ + Phosphate ⇌ N-Acetyl-L-glutamyl 5-phosphate + H+ + NADPH  (cytosol)
   Genes: NZ_NNSR01000023_1_22

13. Acetylornithine transaminase, EC 2.6.1.11
   N2-Acetyl-L-ornithine + 2-Oxoglutarate ⇌ N-Acetyl-L-glutamate 5-semialdehyde + L-Glutamate  (cytosol)
   Genes: NZ_NNSR01000023_1_18 or NZ_NNSR01000074_1_47

14. Glutamate 5-kinase, EC 2.7.2.11
   ATP + L-Glutamate → ADP + L-Glutamate 5-phosphate  (cytosol)
   Genes: NZ_NNSR01000073_1_121

15. Glutamate-5-semialdehyde dehydrogenase, EC 1.2.1.41
   L-Glutamate 5-phosphate + H+ + NADPH → L-Glutamate 5-semialdehyde + NADP+ + Phosphate  (cytosol)
   Genes: NZ_NNSR01000073_1_122

16. L-glutamate 5-semialdehyde dehydratase (spontaneous)
   L-Glutamate 5-semialdehyde → 1-Pyrroline-5-carboxylate + H+ + H2O  (cytosol)
   Genes: none (spontaneous)

17. Pyrroline-5-carboxylate reductase, EC 1.5.1.2
   1-Pyrroline-5-carboxylate + 2 H+ + NADPH → NADP+ + L-Proline  (cytosol)
   Genes: NZ_NNSR01000026_1_131

18. Pyrroline-5-carboxylate reductase(nadh), EC 1.5.99.8
   1-Pyrroline-5-carboxylate + 2 H+ + NADH → NAD+ + L-Proline  (cytosol)
   Genes: NZ_NNSR01000026_1_131

19. Ornithine Decarboxylase, EC 4.1.1.17
   H+ + Ornithine → CO2 + Putrescine  (cytosol)
   Genes: NZ_NNSR01000026_1_86

20. Ornithine transaminase, EC 2.6.1.13
   2-Oxoglutarate + Ornithine → L-Glutamate + L-Glutamate 5-semialdehyde  (cytosol)
   Genes: NZ_NNSR01000074_1_47

21. Carbamoyl-phosphate synthase (glutamine-hydrolysing), EC 6.3.5.5
   2 ATP + L-Glutamine + H2O + Bicarbonate → 2 ADP + Carbamoyl phosphate + L-Glutamate + 2 H+ + Phosphate  (cytosol)
   Genes: NZ_NNSR01000041_1_29 or NZ_NNSR01000041_1_30 or (NZ_NNSR01000041_1_29 and NZ_NNSR01000041_1_30)